A KEGG organism pathway
Organism: Pseudarthrobacter sp. Fe7 (Prokaryotes > Bacteria > Actinomycetota > Pseudarthrobacter)
The steps and any description are KEGG's general ones. This genome's genes are matched to them by orthology.
Only part of this genome's gene assignments is listed here.

Reactions
  Sulfate <=> Adenylyl sulfate. ATP + Sulfate <=> Diphosphate + Adenylyl sulfate (R00529, EC 2.7.7.4). Catalysed by sulfate adenylyltransferase subunit 2: cysD (NG819_08645).

Other genes on the map
  NG819_08425: ABC transporter substrate-binding protein [K15553]

Name of this pathway: Sulfur metabolism - Pseudarthrobacter sp. Fe7
KEGG pathway psfe00920
Class: Metabolism > Energy metabolism
